L-arginine biosynthesis III (via N-acetyl-L-citrulline) in an organism or community that the file does not name
Subsystem of output_orthofinder_from_sf301 (PaulineGHG/aucomana), a genome-scale metabolic model of an organism or community that the file does not name. It holds 8 reactions and 8 genes.

1. acetylornithine delta-aminotransferase
   2-oxoglutarate + N-acetyl-L-ornithine <=> N-acetyl-L-glutamate 5-semialdehyde + L-glutamate  (cytosol)
   Genes: EcHS_A3556

2. N-acetyl-gamma-glutamylphosphate reductase
   N-acetyl-L-glutamate 5-semialdehyde + NADP+ + phosphate <=> H+ + N-acetylglutamyl-phosphate + NADPH  (cytosol)
   Genes: EcHS_A4192

3. acetylglutamate kinase
   N-acetyl-L-glutamate + ATP <=> N-acetylglutamyl-phosphate + ADP  (cytosol)
   Genes: EcHS_A4193

4. N-acetylglutamate synthase; amino acid acetyltransferase
   L-glutamate + acetyl-CoA <=> H+ + N-acetyl-L-glutamate + CoA  (cytosol)
   Genes: EcHS_A2964

5. carbamoyl-phosphate synthase large subunit
   2 ATP + hydrogencarbonate + L-glutamine + H2O => L-glutamate + carbamoyl phosphate + 2 ADP + phosphate + 2 H+  (cytosol)
   Genes: EcHS_A0036

6. acetylornithine deacetylase
   N-acetyl-L-citrulline + H2O => L-citrulline + acetate  (cytosol)
   Genes: EcHS_A4191

7. argininosuccinate synthetase
   L-aspartate + ATP + L-citrulline => H+ + L-arginino-succinate + diphosphate + AMP  (cytosol)
   Genes: EcHS_A3364

8. argininosuccinate lyase
   L-arginino-succinate <=> fumarate + L-arginine  (cytosol)
   Genes: EcHS_A4194

Genes: EcHS_A4193, EcHS_A3556, EcHS_A4194, EcHS_A3364, EcHS_A0036, EcHS_A4192, EcHS_A2964, EcHS_A4191